Metabolite Repair in an organism or community that the file does not name
Subsystem of SRR9219888.asm1 (Gibbons-Lab/2021_microbiome_course_data), a genome-scale metabolic model of an organism or community that the file does not name. It holds 8 reactions and 2 genes.
The model file names no subsystems; reactions are grouped by the subsystem or pathway that their identifiers have in BiGG, VMH, KEGG or MetaCyc, so a group may be only a fragment of its pathway.

reaction | equation | compartment | EC | gene rule | PMID
NADH hydratase | H2O + NADH -> (R)-NADHX | cytosol | - | k141_59_87 (can also be spontaneous) | -
NADHX epimerase | Adenosine 5'-(3-{5-[(2S)-5-carbamoyl-2-hydroxy-3,4-dihydropyridin-1-yl]-5-deoxy-?-D-ribofuranosyl} dihydrogen diphosphate) <-> (R)-NADHX | cytosol | - | k141_42_37 | -
NADH hydratase | H2O + NADH -> Adenosine 5'-(3-{5-[(2S)-5-carbamoyl-2-hydroxy-3,4-dihydropyridin-1-yl]-5-deoxy-?-D-ribofuranosyl} dihydrogen diphosphate) | cytosol | - | k141_59_87 (can also be spontaneous) | -
NADHX dehydratase | ADP + Adenosine 5'-(3-{5-[(2S)-5-carbamoyl-2-hydroxy-3,4-dihydropyridin-1-yl]-5-deoxy-?-D-ribofuranosyl} dihydrogen diphosphate) -> AMP + H+ + NADH + Phosphate | cytosol | - | k141_42_37 | -
NADPH hydratase | H2O + NADPH -> (R)-NADPHX | cytosol | - | k141_59_87 (can also be spontaneous) | -
NADPHX epimerase | (R)-NADPHX <-> (S)-NADPHX | cytosol | - | k141_42_37 | -
NADPHX dehydratase | ADP + (S)-NADPHX -> AMP + H+ + NADPH + Phosphate | cytosol | - | k141_42_37 | -
NADPH hydratase | H2O + NADPH -> (S)-NADPHX | cytosol | - | k141_59_87 (can also be spontaneous) | -

Genes: k141_59_87, k141_42_37